One subsystem of v4.1.2 (Halion1/dFBA-Y.lipo), a genome-scale metabolic model of Yarrowia lipolytica: 106 reactions and 33 genes.

reaction | equation | compartment | EC | gene rule | PMID
acetyl-CoA C-acyltransferase (palmitoyl-CoA) | 3-oxooctadecanoyl-CoA + coenzyme A -> acetyl-CoA + palmitoyl-CoA | peroxisome | 2.3.1.16 | YALI0E18568g | -
acyl-CoA oxidase (hexadecanoyl-CoA) | oxygen + palmitoyl-CoA -> hexadec-2-enoyl-CoA + hydrogen peroxide | peroxisome | 1.3.3.6 | YALI0D24750g | -
fatty-acid--CoA ligase (hexadecanoate) | ATP + coenzyme A + palmitate <-> AMP + palmitoyl-CoA + diphosphate | peroxisome | 6.2.1.3 | YALI0E16016g | -
acetyl-CoA C-acyltransferase (tetracosanoyl-CoA) | 3-oxohexacosanoyl-CoA + coenzyme A -> acetyl-CoA + tetracosanoyl-CoA | peroxisome | 2.3.1.16 | YALI0E18568g | -
acyl-CoA oxidase (tetracosanoyl-CoA) | oxygen + tetracosanoyl-CoA -> hydrogen peroxide + trans-tetracos-2-enoyl-CoA | peroxisome | 1.3.3.6 | YALI0E32835g or YALI0E06567g or YALI0D24750g or YALI0C23859g or YALI0E27654g or YALI0F10857g | 12697341
acetyl-CoA C-acyltransferase (myristoyl-CoA) | 3-oxopalmitoyl-CoA + coenzyme A -> acetyl-CoA + myristoyl-CoA | peroxisome | 2.3.1.16 | YALI0E18568g | -
acyl-CoA oxidase (tetradecanoyl-CoA) | myristoyl-CoA + oxygen -> hydrogen peroxide + trans-tetradec-2-enoyl-CoA | peroxisome | 1.3.3.6 | YALI0D24750g | -
fatty-acid--CoA ligase (tetradecanoate) | ATP + coenzyme A + myristate <-> AMP + myristoyl-CoA + diphosphate | peroxisome | 6.2.1.3 | YALI0E16016g | -
acetyl-CoA C-acetyltransferase | 2 acetyl-CoA -> acetoacetyl-CoA + coenzyme A | cytoplasm | 2.3.1.9 | YALI0B08536g or YALI0E11099g | -
acetyl-CoA C-acetyltransferase | 2 acetyl-CoA -> acetoacetyl-CoA + coenzyme A | mitochondrion | 2.3.1.9 | YALI0B08536g or YALI0E11099g | -
acetyl-CoA C-acyltransferase (lauroyl-CoA) | 3-oxotetradecanoyl-CoA + coenzyme A -> acetyl-CoA + lauroyl-CoA | peroxisome | 2.3.1.16 | YALI0E18568g | -
acyl-CoA oxidase (dodecanoyl-CoA) | lauroyl-CoA + oxygen -> hydrogen peroxide + trans-dodec-2-enoyl-CoA | peroxisome | 1.3.3.6 | YALI0D24750g | -
fatty-acid--CoA ligase (dodecanoate) | ATP + coenzyme A + laurate <-> AMP + lauroyl-CoA + diphosphate | peroxisome | 6.2.1.3 | YALI0E16016g | -
acetyl-CoA C-acyltransferase (octanoyl-CoA) | 3-oxodecanoyl-CoA + coenzyme A -> acetyl-CoA + octanoyl-CoA | peroxisome | 2.3.1.16 | YALI0E18568g | -
fatty-acid--CoA ligase (octanoate) | ATP + coenzyme A + octanoate <-> AMP + octanoyl-CoA + diphosphate | peroxisome | 6.2.1.3 | YALI0E16016g | -
acyl-CoA oxidase (octanoyl-CoA) | octanoyl-CoA + oxygen -> hydrogen peroxide + trans-oct-2-enoyl-CoA | peroxisome | 1.3.3.6 | YALI0D24750g or YALI0D27654g or YALI0C23859g | 12697341
acetyl-CoA C-acyltransferase (decanoyl-CoA) | 3-oxolauroyl-CoA + coenzyme A -> acetyl-CoA + decanoyl-CoA | peroxisome | 2.3.1.16 | YALI0E18568g | -
acyl-CoA oxidase (decanoyl-CoA) | decanoyl-CoA + oxygen -> hydrogen peroxide + trans-dec-2-enoyl-CoA | peroxisome | 1.3.3.6 | YALI0D24750g | -
fatty-acid--CoA ligase (decanoate) | ATP + coenzyme A + decanoate <-> AMP + decanoyl-CoA + diphosphate | peroxisome | 6.2.1.3 | YALI0E16016g | -
acetyl-Coa carboxylase | acetyl-CoA + ATP + bicarbonate -> ADP + H+ + phosphate + malonyl-CoA | mitochondrion | 6.3.4.14, 6.4.1.2 | YALI0C11407g | 14761959
malonyl-CoA-ACP transacylase | ACP1 + malonyl-CoA <-> carboxyacetyl-ACP + coenzyme A | mitochondrion | 2.3.1.39 | (YALI0F30679g and YALI0A19096g and YALI0C19624g and YALI0D14850g) or (YALI0D24629g and YALI0F29975g and YALI0E18590g) | 15387819
B-ketoacyl-ACP synthase (acetoacetyl-ACP) | acetyl-ACP + carboxyacetyl-ACP + H+ -> carbon dioxide + ACP1 + acetoacetyl-ACP | mitochondrion | 2.3.1.41 | (YALI0F30679g and YALI0D14850g) or (YALI0F30679g and YALI0D24629g) | 8412701
3-oxoacyl-ACP reductase (3-hydroxybutanoyl-ACP) | H+ + NADPH + acetoacetyl-ACP -> NADP(+) + 3-hydroxybutanoyl-ACP | mitochondrion | 1.1.1.100 | YALI0C19965g or YALI0D05929g or YALI0F29975g | 9388293
B-ketoacyl-ACP synthase (3-oxo-hexanoyl-ACP) | carboxyacetyl-ACP + H+ + butanoyl-ACP -> carbon dioxide + ACP1 + 3-oxo-hexanoyl-ACP | mitochondrion | 2.3.1.41 | (YALI0F30679g and YALI0D14850g) or (YALI0F30679g and YALI0D24629g) | 8412701
3-oxoacyl-ACP reductase (3-hydroxyhexanoyl-ACP) | H+ + NADPH + 3-oxo-hexanoyl-ACP -> NADP(+) + 3-hydroxyhexanoyl-ACP | mitochondrion | 1.1.1.100 | YALI0C19965g or YALI0D05929g or YALI0F29975g | 9388293
B-ketoacyl-ACP synthase (3-oxo-octanoyl-ACP) | carboxyacetyl-ACP + H+ + hexanoyl-ACP -> carbon dioxide + ACP1 + 3-oxo-octanoyl-ACP | mitochondrion | 2.3.1.41 | (YALI0F30679g and YALI0D14850g) or (YALI0F30679g and YALI0D24629g) | 8412701
3-oxoacyl-ACP reductase (3-hydroxyoctanoyl-ACP) | H+ + NADPH + 3-oxo-octanoyl-ACP -> NADP(+) + 3-hydroxyoctanoyl-ACP | mitochondrion | 1.1.1.100 | YALI0C19965g or YALI0D05929g or YALI0F29975g | 9388293
acetyl-CoA carboxylase, reaction | acetyl-CoA + ATP + bicarbonate -> ADP + H+ + malonyl-CoA + phosphate | cytoplasm | 6.3.4.14 | YALI0E30591g and YALI0C11407g | -
fatty-acyl-CoA synthase (n-C16:0CoA) | acetyl-CoA + 21 H+ + 7 malonyl-CoA + 14 NADPH -> 7 carbon dioxide + 7 coenzyme A + 7 H2O + 14 NADP(+) + palmitoyl-CoA | cytoplasm | 2.3.1.86 | YALI0B15059g and YALI0B19382g | 22345606
fatty-acyl-CoA synthase (n-C18:0CoA) | acetyl-CoA + 24 H+ + 8 malonyl-CoA + 16 NADPH -> 8 carbon dioxide + 8 coenzyme A + 8 H2O + 16 NADP(+) + stearoyl-CoA | cytoplasm | 2.3.1.86 | YALI0B15059g and YALI0B19382g | 22345606
acyl-CoA oxidase (hexacosanoyl-CoA) | hexacosanoyl-CoA + oxygen -> hydrogen peroxide + trans-hexacos-2-enoyl-CoA | peroxisome | 1.3.3.6 | YALI0D24750g | -
fatty acid oxidation (C18:2) | 8 coenzyme A + 8 H2O + 8 NAD + 6 oxygen + octadec-9-ynoyl-CoA -> 9 acetyl-CoA + 8 H+ + 6 hydrogen peroxide + 8 NADH | peroxisome | - | YALI0C23859g or YALI0D24750g or YALI0E06567g or YALI0E27654g or YALI0E32835g or (YALI0F10857g and YALI0E18568g and YALI0E15378g and YALI0F22121g) | -
enoyl-ACP reductase (butanoyl-ACP) | H+ + NADPH + trans-but-2-enoyl-ACP -> NADP(+) + butanoyl-ACP | mitochondrion | 1.3.1.104 | YALI0C19624g | 11509667
enoyl-ACP reductase (hexanoyl-ACP) | H+ + NADPH + trans-hex-2-enoyl-ACP -> NADP(+) + hexanoyl-ACP | mitochondrion | 1.3.1.104 | YALI0C19624g | 11509667
enoyl-ACP reductase (octanoyl-ACP) | H+ + NADPH + trans-oct-2-enoyl-ACP -> NADP(+) + octanoyl-ACP | mitochondrion | 1.3.1.104 | YALI0C19624g | 11509667
fatty-acid--CoA ligase (dodecanoate), ER membrane | coenzyme A + ATP + laurate <-> lauroyl-CoA + AMP + diphosphate | endoplasmic reticulum membrane | 6.2.1.3 | YALI0D17864g | 22345606
elongase I (3-oxotetradecanoyl-CoA) | lauroyl-CoA + malonyl-CoA + H+ -> carbon dioxide + coenzyme A + 3-oxotetradecanoyl-CoA | endoplasmic reticulum membrane | 2.3.1.199 | YALI0B20196g | 22345606
B-ketoacyl-CoA reductase ((S)-3-hydroxytetradecanoyl-CoA) | H+ + 3-oxotetradecanoyl-CoA + NADPH -> NADP(+) + (S)-3-hydroxytetradecanoyl-CoA | endoplasmic reticulum membrane | 1.1.1.330 | YALI0A06787g | 22345606
B-hydroxyacyl-CoA dehydratase (trans-tetradec-2-enoyl-CoA) | (S)-3-hydroxytetradecanoyl-CoA <-> H2O + trans-tetradec-2-enoyl-CoA | endoplasmic reticulum membrane | 4.2.1.134 | YALI0F11935g | 22345606
trans-2-enoyl-CoA reductase (n-C14:0CoA) | H+ + NADPH + trans-tetradec-2-enoyl-CoA -> myristoyl-CoA + NADP(+) | endoplasmic reticulum membrane | 1.3.1.93 | YALI0A04983g | 22345606
elongase I (3-oxopalmitoyl-CoA) | malonyl-CoA + H+ + myristoyl-CoA -> carbon dioxide + coenzyme A + 3-oxopalmitoyl-CoA | endoplasmic reticulum membrane | 2.3.1.199 | YALI0B20196g | 22345606
B-ketoacyl-CoA reductase ((S)-3-hydroxypalmitoyl-CoA) | H+ + 3-oxopalmitoyl-CoA + NADPH -> NADP(+) + (S)-3-hydroxypalmitoyl-CoA | endoplasmic reticulum membrane | 1.1.1.330 | YALI0A06787g | 22345606
B-hydroxyacyl-CoA dehydratase (trans-hexadec-2-enoyl-CoA) | (S)-3-hydroxypalmitoyl-CoA <-> H2O + trans-hexadec-2-enoyl-CoA | endoplasmic reticulum membrane | 4.2.1.134 | YALI0F11935g | 22345606
trans-2-enoyl-CoA reductase (n-C16:0CoA) | H+ + NADPH + trans-hexadec-2-enoyl-CoA -> palmitoyl-CoA + NADP(+) | endoplasmic reticulum membrane | 1.3.1.93 | YALI0A04983g | 22345606
elongase II (3-oxooctadecanoyl-CoA) | malonyl-CoA + H+ + palmitoyl-CoA -> carbon dioxide + coenzyme A + 3-oxooctadecanoyl-CoA | endoplasmic reticulum membrane | 2.3.1.199 | YALI0B20196g | 22345606
B-ketoacyl-CoA reductase (3-hydroxyoctadecanoyl-CoA) | H+ + 3-oxooctadecanoyl-CoA + NADPH -> NADP(+) + 3-hydroxyoctadecanoyl-CoA | endoplasmic reticulum membrane | 1.1.1.330 | YALI0A06787g | 22345606
B-hydroxyacyl-CoA dehydratase (trans-octadec-2-enoyl-CoA) | 3-hydroxyoctadecanoyl-CoA <-> H2O + trans-octadec-2-enoyl-CoA | endoplasmic reticulum membrane | 4.2.1.134 | YALI0F11935g | 22345606
trans-2-enoyl-CoA reductase (n-C18:0CoA) | H+ + NADPH + trans-octadec-2-enoyl-CoA -> stearoyl-CoA + NADP(+) | endoplasmic reticulum membrane | 1.3.1.93 | YALI0A04983g | 22345606
elongase II or III (3-oxoicosanoyl-CoA) | malonyl-CoA + H+ + stearoyl-CoA -> carbon dioxide + coenzyme A + 3-oxoicosanoyl-CoA | endoplasmic reticulum membrane | 2.3.1.199 | YALI0B20196g | 22345606
B-ketoacyl-CoA reductase (3-hydroxyicosanoyl-CoA) | H+ + 3-oxoicosanoyl-CoA + NADPH -> NADP(+) + 3-hydroxyicosanoyl-CoA | endoplasmic reticulum membrane | 1.1.1.330 | YALI0A06787g | 22345606
B-hydroxyacyl-CoA dehydratase (trans-icos-2-enoyl-CoA) | 3-hydroxyicosanoyl-CoA <-> H2O + trans-icos-2-enoyl-CoA | endoplasmic reticulum membrane | 4.2.1.134 | YALI0F11935g | 22345606
trans-2-enoyl-CoA reductase (n-C20:0CoA) | H+ + NADPH + trans-icos-2-enoyl-CoA -> icosanoyl-CoA + NADP(+) | endoplasmic reticulum membrane | 1.3.1.93 | YALI0A04983g | 22345606
elongase II or III (3-oxodocosanoyl-CoA) | malonyl-CoA + H+ + icosanoyl-CoA -> carbon dioxide + coenzyme A + 3-oxodocosanoyl-CoA | endoplasmic reticulum membrane | 2.3.1.199 | YALI0B20196g | 22345606
B-ketoacyl-CoA reductase (3-hydroxydocosanoyl-CoA) | H+ + 3-oxodocosanoyl-CoA + NADPH -> NADP(+) + 3-hydroxydocosanoyl-CoA | endoplasmic reticulum membrane | 1.1.1.330 | YALI0A06787g | 22345606
B-hydroxyacyl-CoA dehydratase (trans-docos-2-enoyl-CoA) | 3-hydroxydocosanoyl-CoA <-> H2O + trans-docos-2-enoyl-CoA | endoplasmic reticulum membrane | 4.2.1.134 | YALI0F11935g | 22345606
trans-2-enoyl-CoA reductase (n-C22:0CoA) | H+ + NADPH + trans-docos-2-enoyl-CoA -> docosanoyl-CoA + NADP(+) | endoplasmic reticulum membrane | 1.3.1.93 | YALI0A04983g | 22345606
elongase II or III (3-oxotetracosanoyl-CoA) | malonyl-CoA + H+ + docosanoyl-CoA -> carbon dioxide + coenzyme A + 3-oxotetracosanoyl-CoA | endoplasmic reticulum membrane | 2.3.1.199 | YALI0B20196g | 22345606
B-ketoacyl-CoA reductase (3-hydroxytetracosanoyl-CoA) | H+ + 3-oxotetracosanoyl-CoA + NADPH -> NADP(+) + 3-hydroxytetracosanoyl-CoA | endoplasmic reticulum membrane | 1.1.1.330 | YALI0A06787g | 22345606
B-hydroxyacyl-CoA dehydratase (trans-tetracos-2-enoyl-CoA) | 3-hydroxytetracosanoyl-CoA <-> H2O + trans-tetracos-2-enoyl-CoA | endoplasmic reticulum membrane | 4.2.1.134 | YALI0F11935g | 22345606
trans-2-enoyl-CoA reductase (n-C24:0CoA) | H+ + NADPH + trans-tetracos-2-enoyl-CoA -> tetracosanoyl-CoA + NADP(+) | endoplasmic reticulum membrane | 1.3.1.93 | YALI0A04983g | 22345606
elongase III (3-oxohexacosanoyl-CoA) | malonyl-CoA + H+ + tetracosanoyl-CoA -> carbon dioxide + coenzyme A + 3-oxohexacosanoyl-CoA | endoplasmic reticulum membrane | 2.3.1.199 | YALI0B20196g | 22345606
B-ketoacyl-CoA reductase ((S)-3-hydroxyhexacosanoyl-CoA) | H+ + 3-oxohexacosanoyl-CoA + NADPH -> NADP(+) + (S)-3-hydroxyhexacosanoyl-CoA | endoplasmic reticulum membrane | 1.1.1.330 | YALI0A06787g | 22345606
B-hydroxyacyl-CoA dehydratase (trans-hexacos-2-enoyl-CoA) | (S)-3-hydroxyhexacosanoyl-CoA <-> H2O + trans-hexacos-2-enoyl-CoA | endoplasmic reticulum membrane | 4.2.1.134 | YALI0F11935g | 22345606
trans-2-enoyl-CoA reductase (n-C26:0CoA) | H+ + NADPH + trans-hexacos-2-enoyl-CoA -> NADP(+) + hexacosanoyl-CoA | endoplasmic reticulum membrane | 1.3.1.93 | YALI0A04983g | 22345606
stearoyl-CoA desaturase (n-C18:0CoA - n-C18:1CoA), ER membrane | H+ + stearoyl-CoA + oxygen + NADH -> 2 H2O + NAD + oleoyl-CoA | endoplasmic reticulum membrane | 1.14.19.1 | YALI0C05951g | 22345606
fatty-acid--CoA ligase (octadecenoate), ER membrane | coenzyme A + ATP + oleate <-> oleoyl-CoA + AMP + diphosphate | endoplasmic reticulum membrane | 6.2.1.3 | YALI0D17864g | 22345606
fatty-acid--CoA ligase (octadecanoate), ER membrane | coenzyme A + ATP + stearate <-> stearoyl-CoA + AMP + diphosphate | endoplasmic reticulum membrane | 6.2.1.3 | YALI0D17864g | 22345606
palmitoyl-CoA desaturase (n-C16:0CoA - n-C16:1CoA), ER membrane | H+ + palmitoyl-CoA + oxygen + NADH -> 2 H2O + palmitoleoyl-CoA + NAD | endoplasmic reticulum membrane | 1.14.19.1 | YALI0C05951g | 22345606
fatty-acid--CoA ligase (hexadecenoate), ER membrane | coenzyme A + ATP + palmitoleate <-> palmitoleoyl-CoA + AMP + diphosphate | endoplasmic reticulum membrane | 6.2.1.3 | YALI0D17864g | 22345606
fatty-acid--CoA ligase (hexadecanoate), ER membrane | coenzyme A + ATP + palmitate <-> palmitoyl-CoA + AMP + diphosphate | endoplasmic reticulum membrane | 6.2.1.3 | YALI0D17864g | 22345606
fatty-acid--CoA ligase (tetradecanoate), ER membrane | coenzyme A + ATP + myristate <-> myristoyl-CoA + AMP + diphosphate | endoplasmic reticulum membrane | 6.2.1.3 | YALI0D17864g | 22345606
fatty-acid--CoA ligase (dodecanoate), lipid particle | coenzyme A + ATP + laurate <-> diphosphate + AMP + lauroyl-CoA | lipid particle | 6.2.1.3 | YALI0D17864g | 22345606
fatty-acid--CoA ligase (tetradecanoate), lipid particle | coenzyme A + ATP + myristate <-> diphosphate + AMP + myristoyl-CoA | lipid particle | 6.2.1.3 | YALI0D17864g | 22345606
fatty-acid--CoA ligase (hexadecanoate), lipid particle | coenzyme A + ATP + palmitate <-> diphosphate + AMP + palmitoyl-CoA | lipid particle | 6.2.1.3 | YALI0D17864g | 22345606
fatty-acid--CoA ligase (hexadecenoate), lipid particle | coenzyme A + ATP + palmitoleate <-> diphosphate + AMP + palmitoleoyl-CoA | lipid particle | 6.2.1.3 | YALI0D17864g | 22345606
fatty-acid--CoA ligase (octadecanoate), lipid particle | coenzyme A + ATP + stearate <-> diphosphate + AMP + stearoyl-CoA | lipid particle | 6.2.1.3 | YALI0D17864g | 22345606
fatty-acid--CoA ligase (octadecenoate), lipid particle | coenzyme A + ATP + oleate <-> diphosphate + AMP + oleoyl-CoA | lipid particle | 6.2.1.3 | YALI0D17864g | 22345606
fatty-acid--CoA ligase (arachidate), cell envelope | ATP + coenzyme A + arachidate <-> AMP + diphosphate + icosanoyl-CoA | cell envelope | 6.2.1.3 | YALI0D17864g | 22345606
fatty-acid--CoA ligase (behenate), cell envelope | ATP + coenzyme A + behenate <-> AMP + diphosphate + docosanoyl-CoA | cell envelope | 6.2.1.3 | YALI0D17864g | 22345606
fatty-acid--CoA ligase (lignoceric acid), cell envelope | ATP + coenzyme A + lignoceric acid <-> AMP + diphosphate + tetracosanoyl-CoA | cell envelope | 6.2.1.3 | YALI0D17864g | 22345606
fatty-acid--CoA ligase (cerotic acid), cell envelope | ATP + coenzyme A + cerotic acid <-> AMP + diphosphate + hexacosanoyl-CoA | cell envelope | 6.2.1.3 | YALI0D17864g | 22345606
acyl-CoA oxidase (palmitoleoyl-CoA) | oxygen + palmitoleoyl-CoA -> hydrogen peroxide + trans-2,cis-9-hexadecadienoyl-CoA | peroxisome | 1.3.3.6 | YALI0E32835g or YALI0E06567g or YALI0D24750g or YALI0C23859g or YALI0E27654g or YALI0F10857g | 12697341
acyl-CoA oxidase (oleoyl-CoA) | oleoyl-CoA + oxygen -> hydrogen peroxide + trans-2,cis-9-octadecadienoyl-CoA | peroxisome | 1.3.3.6 | YALI0E32835g or YALI0E06567g or YALI0D24750g or YALI0C23859g or YALI0E27654g or YALI0F10857g | 12697341
acetyl-CoA C-acyltransferase (acetyl-CoA) | coenzyme A + acetoacetyl-CoA -> 2 acetyl-CoA | peroxisome | 2.3.1.16 | YALI0E18568g | 12697341
acetyl-CoA C-acyltransferase (butanoyl-CoA) | coenzyme A + 3-oxohexanoyl-CoA -> acetyl-CoA + butanoyl-CoA | peroxisome | 2.3.1.16 | YALI0E18568g | 12697341
acyl-CoA oxidase (butanoyl-CoA) | oxygen + butanoyl-CoA -> hydrogen peroxide + trans-but-2-enoyl-CoA | peroxisome | 1.3.3.6 | YALI0D24750g or YALI0D27654g or YALI0C23859g | 12697341
acetyl-CoA C-acyltransferase (hexanoyl-CoA) | coenzyme A + 3-oxooctanoyl-CoA -> acetyl-CoA + hexanoyl-CoA | peroxisome | 2.3.1.16 | YALI0E18568g | 12697341
acyl-CoA oxidase (hexanoyl-CoA) | oxygen + hexanoyl-CoA -> hydrogen peroxide + trans-hex-2-enoyl-CoA | peroxisome | 1.3.3.6 | YALI0D24750g or YALI0D27654g or YALI0C23859g | 12697341
acetyl-CoA C-acyltransferase (stearoyl-CoA) | coenzyme A + 3-oxoicosanoyl-CoA -> acetyl-CoA + stearoyl-CoA | peroxisome | 2.3.1.16 | YALI0E18568g | 12697341
acyl-CoA oxidase (octadecanoyl-CoA) | oxygen + stearoyl-CoA -> hydrogen peroxide + trans-octadec-2-enoyl-CoA | peroxisome | 1.3.3.6 | YALI0D24750g | -
acetyl-CoA C-acyltransferase (icosanoyl-CoA) | coenzyme A + 3-oxodocosanoyl-CoA -> acetyl-CoA + icosanoyl-CoA | peroxisome | 2.3.1.16 | YALI0E18568g | 12697341
acyl-CoA oxidase (icosanoyl-CoA) | oxygen + icosanoyl-CoA -> hydrogen peroxide + trans-icos-2-enoyl-CoA | peroxisome | 1.3.3.6 | YALI0E32835g or YALI0E06567g or YALI0D24750g or YALI0C23859g or YALI0E27654g or YALI0F10857g | 12697341
acetyl-CoA C-acyltransferase (docosanoyl-CoA) | coenzyme A + 3-oxotetracosanoyl-CoA -> acetyl-CoA + docosanoyl-CoA | peroxisome | 2.3.1.16 | YALI0E18568g | 12697341
acyl-CoA oxidase (docosanoyl-CoA) | oxygen + docosanoyl-CoA -> hydrogen peroxide + trans-docos-2-enoyl-CoA | peroxisome | 1.3.3.6 | YALI0E32835g or YALI0E06567g or YALI0D24750g or YALI0C23859g or YALI0E27654g or YALI0F10857g | 12697341
acetyl-CoA C-acyltransferase (cis-tetradec-7-enoyl-CoA) | coenzyme A + 3-oxo-cis-hexadec-9-enoyl-CoA -> acetyl-CoA + cis-tetradec-7-enoyl-CoA | peroxisome | 2.3.1.16 | YALI0E18568g | 12697341
acyl-CoA oxidase (cis-tetradec-7-enoyl-CoA) | oxygen + cis-tetradec-7-enoyl-CoA -> hydrogen peroxide + trans-2,cis-7-tetradecadienoyl-CoA | peroxisome | 1.3.3.6 | YALI0E32835g or YALI0E06567g or YALI0D24750g or YALI0C23859g or YALI0E27654g or YALI0F10857g | 12697341
acetyl-CoA C-acyltransferase (cis-dodec-5-enoyl-CoA) | coenzyme A + 3-oxo-cis-tetradec-7-enoyl-CoA -> acetyl-CoA + cis-dodec-5-enoyl-CoA | peroxisome | 2.3.1.16 | YALI0E18568g | 12697341
acyl-CoA oxidase (cis-dodec-5-enoyl-CoA) | oxygen + cis-dodec-5-enoyl-CoA -> hydrogen peroxide + trans-2,cis-5-dodecadienoyl-CoA | peroxisome | 1.3.3.6 | YALI0E32835g or YALI0E06567g or YALI0D24750g or YALI0C23859g or YALI0E27654g or YALI0F10857g | 12697341
acetyl-CoA C-acyltransferase (cis-dec-3-enoyl-CoA) | coenzyme A + 3-oxo-cis-dodec-5-enoyl-CoA -> acetyl-CoA + cis-dec-3-enoyl-CoA | peroxisome | 2.3.1.16 | YALI0E18568g | 12697341
acetyl-CoA C-acyltransferase (cis-hexadec-7-enoyl-CoA) | coenzyme A + 3-oxo-cis-octadec-9-enoyl-CoA -> acetyl-CoA + cis-hexadec-7-enoyl-CoA | peroxisome | 2.3.1.16 | YALI0E18568g | 12697341
acyl-CoA oxidase (cis-hexadec-7-enoyl-CoA) | oxygen + cis-hexadec-7-enoyl-CoA -> hydrogen peroxide + trans-2,cis-7-hexadecadienoyl-CoA | peroxisome | 1.3.3.6 | YALI0E32835g or YALI0E06567g or YALI0D24750g or YALI0C23859g or YALI0E27654g or YALI0F10857g | 12697341
acetyl-CoA C-acyltransferase (cis-tetradec-5-enoyl-CoA) | coenzyme A + 3-oxo-cis-hexadec-7-enoyl-CoA -> acetyl-CoA + cis-tetradec-5-enoyl-CoA | peroxisome | 2.3.1.16 | YALI0E18568g | 12697341
acyl-CoA oxidase (cis-tetradec-5-enoyl-CoA) | oxygen + cis-tetradec-5-enoyl-CoA -> hydrogen peroxide + trans-2,cis-5-tetradecadienoyl-CoA | peroxisome | 1.3.3.6 | YALI0E32835g or YALI0E06567g or YALI0D24750g or YALI0C23859g or YALI0E27654g or YALI0F10857g | 12697341
acetyl-CoA C-acyltransferase (cis-dodec-3-enoyl-CoA) | coenzyme A + 3-oxo-cis-tetradec-5-enoyl-CoA -> acetyl-CoA + cis-dodec-3-enoyl-CoA | peroxisome | 2.3.1.16 | YALI0E18568g | 12697341
fatty-acid--CoA ligase (butyrate) | ATP + coenzyme A + butyrate -> AMP + butanoyl-CoA + diphosphate | peroxisome | 6.2.1.3 | YALI0E16016g | -
peroxisomal acyl-CoA thioesterase (18:2) | H2O + linoleoyl-CoA -> coenzyme A + H+ + linoleate | peroxisome | 3.1.2.2 | YALI0F14729g | -

Genes: YALI0E18568g, YALI0B08536g, YALI0E11099g, YALI0C11407g, YALI0E30591g, YALI0D24750g, YALI0C23859g, YALI0E06567g, YALI0E27654g, YALI0E32835g, YALI0F10857g, YALI0E15378g, YALI0F22121g, YALI0E16016g, YALI0F30679g, YALI0A19096g, YALI0C19624g, YALI0D14850g, YALI0D24629g, YALI0F29975g, YALI0E18590g, YALI0B15059g, YALI0B19382g, YALI0C19965g, YALI0D05929g, YALI0B20196g, YALI0A06787g, YALI0F11935g, YALI0A04983g, YALI0C05951g, YALI0D17864g, YALI0D27654g, YALI0F14729g

Subsystem: Fatty acid metabolism